One subsystem of Path2Models BMID000000142701, a genome-scale metabolic model of Listeria monocytogenes SLCC2376: 32 reactions and 41 genes.
The model assigns no subsystems; reactions are grouped by the KEGG pathway of their KEGG reaction, so a group may be only a fragment of its pathway. Arrows are two-way because the pipeline did not curate directions.

1. Acetyl-CoA:acetyl-CoA C-acetyltransferase, EC 2.3.1.16, 2.3.1.9
   CoA + acetoacetyl-CoA(4-) <-> 2 acetyl-CoA(4-)  (intracellular)
   Genes: LMOSLCC2376_1370
   KEGG R00238

2. acetyl-CoA:enzyme N6-(dihydrolipoyl)lysine S-acetyltransferase, EC 2.3.1.12
   dihydrolipoylprotein + acetyl-CoA(4-) <-> CoA + [Dihydrolipoyllysine-residue acetyltransferase] S-acetyldihydrolipoyllysine  (intracellular)
   Genes: LMOSLCC2376_1027 or LMOSLCC2376_1025 or LMOSLCC2376_1026 or LMOSLCC2376_1028 or LMOSLCC2376_1325
   KEGG R02569

3. R03270, EC 1.2.4.1
   H(+) + [Dihydrolipoyllysine-residue acetyltransferase] S-acetyldihydrolipoyllysine + Thiamine diphosphate <-> 2-Hydroxyethyl-ThPP + Enzyme N6-(lipoyl)lysine  (intracellular)
   Genes: LMOSLCC2376_1025 or LMOSLCC2376_1026 or LMOSLCC2376_1027 or LMOSLCC2376_1028 or LMOSLCC2376_1325
   KEGG R03270

4. pyruvate:thiamin diphosphate acetaldehydetransferase (decarboxylating), EC 1.2.4.1, 2.2.1.6, 4.1.1.1
   H(+) + H(+) + pyruvate + Thiamine diphosphate <-> CO(2) + 2-Hydroxyethyl-ThPP  (intracellular)
   Genes: LMOSLCC2376_1025 or LMOSLCC2376_1026 or LMOSLCC2376_1939 or LMOSLCC2376_1940 or LMOSLCC2376_1961 or LMOSLCC2376_1027 or LMOSLCC2376_1028 or LMOSLCC2376_1325
   KEGG R00014

5. (S)-malate:NAD+ oxidoreductase (decarboxylating), EC 1.1.1.38, 1.1.1.39, 1.1.1.40, 4.1.1.3
   NAD(+) + (S)-malate <-> NADH(2-) + CO(2) + pyruvate  (intracellular)
   Genes: LMOSLCC2376_1877
   KEGG R00214

6. Pyruvate:oxygen 2-oxidoreductase (phosphorylating), EC 1.2.3.3
   H(+) + pyruvate + dioxygen + phosphate <-> CO(2) + hydrogen peroxide + acetyl phosphate(2-)  (intracellular)
   Genes: LMOSLCC2376_0701
   KEGG R00207

7. acetyl-CoA:phosphate acetyltransferase, EC 2.3.1.8
   CoA + acetyl phosphate(2-) <-> acetyl-CoA(4-) + phosphate  (intracellular)
   Genes: LMOSLCC2376_2059
   KEGG R00230

8. acetyl-CoA:3-methyl-2-oxobutanoate C-acetyltransferase (thioester-hydrolysing, carboxymethyl-forming), EC 2.3.3.13, 4.1.3.12
   H2O + acetyl-CoA(4-) + 3-methyl-2-oxobutanoate <-> H(+) + CoA + (2S)-2-isopropylmalate(2-)  (intracellular)
   Genes: LMOSLCC2376_1942
   KEGG R01213

9. acetaldehyde:NAD+ oxidoreductase (CoA-acetylating), EC 1.2.1.10
   H(+) + NADH(2-) + acetyl-CoA(4-) <-> CoA + acetaldehyde + NAD(+)  (intracellular)
   Genes: LMOSLCC2376_1592
   KEGG R00228

10. (S)-Lactate:NAD+ oxidoreductase, EC 1.1.1.27
   H(+) + NADH(2-) + pyruvate <-> (S)-lactate + NAD(+)  (intracellular)
   Genes: LMOSLCC2376_0180 or LMOSLCC2376_1489 or LMOSLCC2376_1626
   KEGG R00703

11. (S)-Lactate:ferricytochrome-c 2-oxidoreductase, EC 1.1.2.3
   2 H(+) + pyruvate + 2 ferrocytochrome c <-> (S)-lactate + 2 ferricytochrome c  (intracellular)
   Genes: LMOSLCC2376_0180 or LMOSLCC2376_1489 or LMOSLCC2376_1626
   KEGG R00196

12. (S)-Lactate:oxaloacetate oxidoreductase, EC 1.1.99.7
   pyruvate + (S)-malate <-> (S)-lactate + oxaloacetate  (intracellular)
   Genes: LMOSLCC2376_0180 or LMOSLCC2376_1489 or LMOSLCC2376_1626
   KEGG R01447

13. Pyruvate:carbon-dioxide ligase (ADP-forming), EC 6.4.1.1
   pyruvate + ATP + bicarbonate <-> H(+) + oxaloacetate + ADP + phosphate  (intracellular)
   Genes: LMOSLCC2376_1041
   KEGG R00344

14. oxaloacetate carboxy-lyase (pyruvate-forming), EC 1.1.1.38, 1.1.1.40, 4.1.1.-, 4.1.1.3
   H(+) + oxaloacetate <-> CO(2) + pyruvate  (intracellular)
   Genes: LMOSLCC2376_1041
   KEGG R00217, R00219

15. pyruvate:ferredoxin 2-oxidoreductase (CoA-acetylating), EC 1.2.7.-, 1.2.7.1
   H(+) + CO(2) + reduced ferredoxin + acetyl-CoA(4-) <-> CoA + oxidized ferredoxin + pyruvate  (intracellular)
   Genes: LMOSLCC2376_1025 or LMOSLCC2376_1026 or LMOSLCC2376_1027 or LMOSLCC2376_1028 or LMOSLCC2376_1325 or LMOSLCC2376_1361 or LMOSLCC2376_1879 or LMOSLCC2376_0794
   KEGG R01196

16. ATP:pyruvate 2-O-phosphotransferase, EC 2.7.1.40
   pyruvate + ATP <-> H(+) + ADP + phosphoenolpyruvate  (intracellular)
   Genes: LMOSLCC2376_1527 or LMOSLCC2376_1891 or LMOSLCC2376_0404
   KEGG R00200

17. ATP:pyruvate,phosphate phosphotransferase, EC 2.7.9.1
   pyruvate + ATP + phosphate <-> H(+) + diphosphate(3-) + AMP + phosphoenolpyruvate  (intracellular)
   Genes: LMOSLCC2376_1829
   KEGG R00206

18. ATP:pyruvate,water phosphotransferase, EC 2.7.9.2
   H2O + pyruvate + ATP <-> 2 H(+) + AMP + phosphoenolpyruvate + phosphate  (intracellular)
   Genes: LMOSLCC2376_0404 or LMOSLCC2376_1527
   KEGG R00199

19. NTP:pyruvate O2-phosphotransferase, EC 2.7.1.40
   pyruvate + ribonucleoside triphosphate <-> ribonucleoside diphosphate + phosphoenolpyruvate  (intracellular)
   Genes: LMOSLCC2376_1527 or LMOSLCC2376_0404
   KEGG R02320

20. ATP:acetate adenylyltransferase, EC 6.2.1.1
   H(+) + acetate + ATP <-> diphosphate(3-) + acetyl AMP  (intracellular)
   Genes: LMOSLCC2376_2615
   KEGG R00316

21. acetyl adenylate:CoA acetyltransferase, EC 6.2.1.1
   H(+) + AMP + acetyl-CoA(4-) <-> CoA + acetyl AMP  (intracellular)
   Genes: LMOSLCC2376_2615
   KEGG R00236

22. diphosphate:acetate phosphotransferase, EC 2.7.2.12
   acetyl phosphate(2-) + phosphate <-> diphosphate(3-) + acetate  (intracellular)
   Genes: LMOSLCC2376_1119 or LMOSLCC2376_1539
   KEGG R00320

23. ATP:acetate phosphotransferase, EC 2.7.2.1, 2.7.2.15
   acetyl phosphate(2-) + ADP <-> acetate + ATP  (intracellular)
   Genes: LMOSLCC2376_1119 or LMOSLCC2376_1539
   KEGG R00315

24. Acetyl-CoA:propanoate CoA-transferase, EC 2.8.3.1
   acetate + propionyl-CoA(4-) <-> acetyl-CoA(4-) + propionate  (intracellular)
   Genes: LMOSLCC2376_2128
   KEGG R00928

25. Acetyl-CoA:formate C-acetyltransferase, EC 1.97.1.4, 2.3.1.54
   CoA + pyruvate <-> acetyl-CoA(4-) + formate  (intracellular)
   Genes: LMOSLCC2376_1361 or LMOSLCC2376_1879 or LMOSLCC2376_1025 or LMOSLCC2376_1026 or LMOSLCC2376_1027 or LMOSLCC2376_1028 or LMOSLCC2376_1325
   KEGG R00212

26. Acetyl-CoA:carbon-dioxide ligase (ADP-forming), EC 6.4.1.2
   H(+) + malonyl-CoA(5-) + ADP + phosphate <-> acetyl-CoA(4-) + ATP + bicarbonate  (intracellular)
   Genes: LMOSLCC2376_1310 or LMOSLCC2376_1311 or LMOSLCC2376_1529 or LMOSLCC2376_1530
   KEGG R00742

27. Acetate:CoA ligase (ADP-forming), EC 6.2.1.13
   CoA + acetate + ATP <-> acetyl-CoA(4-) + ADP + phosphate  (intracellular)
   Genes: LMOSLCC2376_2615
   KEGG R00229

28. Acetyl phosphate phosphohydrolase, EC 3.6.1.7
   H2O + acetyl phosphate(2-) <-> H(+) + acetate + phosphate  (intracellular)
   Genes: LMOSLCC2376_1336
   KEGG R00317

29. enzyme N6-(dihydrolipoyl)lysine:NAD+ oxidoreductase, EC 1.8.1.4
   H(+) + NADH(2-) + Enzyme N6-(lipoyl)lysine <-> dihydrolipoylprotein + NAD(+)  (intracellular)
   Genes: LMOSLCC2376_1028 or LMOSLCC2376_1325 or LMOSLCC2376_1326 or LMOSLCC2376_1327 or LMOSLCC2376_1328 or LMOSLCC2376_1025 or LMOSLCC2376_1026 or LMOSLCC2376_1027
   KEGG R07618

30. (R)-S-Lactoylglutathione methylglyoxal-lyase (isomerizing), EC 4.4.1.5
   methylglyoxal + glutathione <-> (R)-S-lactoylglutathionate(1-)  (intracellular)
   Genes: LMOSLCC2376_0401 or LMOSLCC2376_2124
   KEGG R02530

31. Succinate:ubiquinone oxidoreductase, EC 1.3.5.1
   succinate(2-) + Ubiquinone <-> Ubiquinol + fumarate(2-)  (intracellular)
   Genes: LMOSLCC2376_0336
   KEGG R02164

32. (S)-malate hydro-lyase (fumarate-forming), EC 4.2.1.2
   H2O + fumarate(2-) <-> (S)-malate  (intracellular)
   Genes: LMOSLCC2376_2183
   KEGG R01082

Genes: LMOSLCC2376_1025, LMOSLCC2376_1026, LMOSLCC2376_1939, LMOSLCC2376_1940, LMOSLCC2376_1961, LMOSLCC2376_1027, LMOSLCC2376_1028, LMOSLCC2376_1325, LMOSLCC2376_0180, LMOSLCC2376_1489, LMOSLCC2376_1626, LMOSLCC2376_1527, LMOSLCC2376_1891, LMOSLCC2376_0404, LMOSLCC2376_1326, LMOSLCC2376_1327, LMOSLCC2376_1328, LMOSLCC2376_2183, LMOSLCC2376_1041, LMOSLCC2376_1370, LMOSLCC2376_1942, LMOSLCC2376_1592, LMOSLCC2376_2059, LMOSLCC2376_1119, LMOSLCC2376_1539, LMOSLCC2376_1829, LMOSLCC2376_0401, LMOSLCC2376_2124, LMOSLCC2376_1877, LMOSLCC2376_1361, LMOSLCC2376_1879, LMOSLCC2376_0701, LMOSLCC2376_2615, LMOSLCC2376_2128, LMOSLCC2376_1310, LMOSLCC2376_1311, LMOSLCC2376_1529, LMOSLCC2376_1530, LMOSLCC2376_1336, LMOSLCC2376_0794, LMOSLCC2376_0336

Subsystem: Pyruvate metabolism